1423802.4 (emmamglass/ProbioticsAndWomensHealth): Reactions with no subsystem
Organism: Lentilactobacillus senioris DSM 24302 = JCM 17472
82 reactions and 71 genes.
The model names genes by KEGG entries, such as lpar:FAM21731_02416. These are probably homologs, not this organism's own genes.

1. CTP:tRNA cytidylyltransferase, EC 2.7.7.72
   CTP + tRNA with a 3' cytidine ⇌ tRNA with a 3' CC + PPi + H+  (cytosol)
   Genes: lpar:FAM21731_02416

2. ATP:tRNA adenylyltransferase, EC 2.7.7.72
   tRNA with a 3' CC + ATP ⇌ tRNA with a 3' CCA end + PPi + H+  (cytosol)
   Genes: lpar:FAM21731_02416

3. 2-dehydro-L-idonate:NADP+ 5-oxidoreductase, EC 1.1.1.274
   2-Dehydro-D-galactonate + NADP ⇌ NADPH + 2,5-diketo-D-gluconate + H+  (cytosol)
   Genes: salb:XNR_0404 or svl:Strvi_2589 or lxl:KDY119_02849 or aori:SD37_31385

4. Reduced-Riboflavin:Nad+ Oxidoreductase, EC 1.5.1.30, 1.5.1.41
   Riboflavin + NADH + 2 H+ ⇌ Reduced riboflavin + NAD  (cytosol)
   Genes: lje:BUE77_07795

5. Fadh2:Nad+ Oxidoreductase, EC 1.5.1.37
   FAD + NADH + H+ ⇌ FADH2 + NAD  (cytosol)
   Genes: lje:BUE77_07795

6. rxn03282, EC 1.1.1.1
   5beta-Cholestane-3alpha,7alpha,26-triol + NAD ⇌ 3alpha,7alpha-Dihydroxy-5beta-cholestan-26-al + NADH + H+  (cytosol)
   Genes: efl:EF62_0496 or reh:H16_B1699 or lros:LROSL1_0248 or lpl:lp_0082 or lpj:JDM1_1399 or lca:LSEI_2787

7. NADH:(quinone-acceptor) oxidoreductase, EC 1.6.5.2
   Vitamin K + NADH + H+ ⇌ Reduced Vitamin K + NAD  (cytosol)
   Genes: wko:WKK_03465 or hpit:NCTC13334_00624 or bcz:BCE33L3128 or lho:LOOC260_117720 or lpar:FAM21731_00615 or aat:D11S_1670

8. N-Acetylmuramoyl-Ala amidohydrolase, EC 3.5.1.28
   N-Acetylmuramoyl-Ala + H2O ⇌ N-Acetyl-D-muramoate + L-Alanine  (cytosol)
   Genes: stn:STND_1949 or cdj:BFC22_03470 or roc:HF520_02550 or lpar:FAM21731_01288 or stc:str2006 or lbk:LVISKB_2125 or lpar:FAM21731_01411 or carc:NY10_944 or lcu:PL11_009455 or ssah:HSISS4_00855 or scap:AYP1020_2122

9. Protein biosynthesis
   0.05 L-Histidine + 0.5 L-Isoleucine + 0.5 L-Leucine + 0.05 L-Tryptophan + 0.5 L-Valine + 0.5 L-Alanine + 0.25 L-Arginine + 0.5 L-Asparagine + 0.5 L-Aspartate + 0.05 L-Cysteine + 0.25 L-Glutamine + 0.5 L-Glutamate + 0.5 Glycine + 0.5 L-Lysine + 0.25 L-Methionine + 0.5 L-Phenylalanine + 0.25 L-Proline + 0.5 L-Serine + 0.5 L-Threonine + 0.25 L-Tyrosine + H2O + 20 ATP → Protein biosynthesis + 20 ADP + 20 Phosphate  (cytosol)

10. Biomass Reaction
   0.4 Protein biosynthesis + 0.15 RNA transcription + 0.05 DNA replication + 0.05 Lipid + 0.2 Cell Wall polymer + 0.2 Cofactor Pool + 20 H2O + 20 ATP → Biomass + 20 ADP + 20 Phosphate  (cytosol)

11. Dihydrolipoamide Dehydrogenase, EC 1.8.1.4
   NAD + Dihydrolipoamide ⇌ NADH + H+ + Lipoamide  (cytosol)
   Genes: lcu:PL11_000595

12. PYRUVATEDECARB-RXN, EC 1.2.4.1
   Lipoamide + Pyruvate + H+ → CO2 + S-Acetyldihydrolipoamide  (cytosol)
   Genes: lcu:PL11_000605 or lcu:PL11_000610

13. Glycodeoxycholate amidohydrolase, EC 3.5.1.24
   Glycodeoxycholate + H2O ⇌ Deoxycholate + Glycine  (cytosol)
   Genes: cbf:CLI_2250 or roc:HF520_07105

14. Taurodeoxycholate amidohydrolase, EC 3.5.1.24
   Taurodeoxycholate + H2O ⇌ Taurine + Deoxycholate  (cytosol)
   Genes: cbf:CLI_2250 or roc:HF520_07105

15. 3'(2'),5'-BISPHOSPHATE-NUCLEOTIDASE-RXN, EC 3.1.3.7
   Adenosine 3-5-bisphosphate + H2O → Phosphate + AMP  (cytosol)
   Genes: aell:AELL_2555 or lpar:FAM21731_02542 or kst:KSMBR1_2007 or dal:Dalk_2742

16. Monocarboxylic acid amide amidohydrolase, EC 3.5.1.4
   Monocarboxylic acid amide + H2O ⇌ Carboxylic acid + NH3  (cytosol)
   Genes: lagg:B0E33_10030 or vei:Veis_0353 or lgn:ABM34_06705

17. precorrin-6Y C5,15-methyltransferase (decarboxylating), EC 2.1.1.132
   Cobalt-precorrin 6B + 2 S-Adenosyl-L-methionine ⇌ Cobalt-precorrin 8 + CO2 + 2 S-Adenosyl-homocysteine + H+  (cytosol)
   Genes: mvu:Metvu_1478

18. Fructokinase, EC 2.7.1.1, 2.7.1.4
   ATP + D-Fructose ⇌ ADP + H+ + D-fructose-6-phosphate  (cytosol)
   Genes: lbr:LVIS_2163 or cthm:CFE_0367

19. 4-(phosphonooxy)threonine:NAD oxidoreductase, EC 1.1.1.262
   NAD + 4-(Phosphonooxy)-threonine → NADH + CO2 + 3-Amino-2-oxopropyl phosphate  (cytosol)
   Genes: rhj:HZY79_12550

20. ATP:adenylylsulfate 3'-phosphotransferase, EC 2.7.1.25
   Adenylylselenate + ATP ⇌ 3'-Phosphoadenylylselenate + ADP + H+  (cytosol)
   Genes: bcee:V568_102001 or cad:Curi_c25190 or sno:Snov_3279 or ksc:CD178_02331 or nmv:NITMOv2_0338 or bsym:CIT39_26695

21. GDP-mannose:D-Glc-beta-(1->4)-Glc-alpha-1-diphospho-ditrans,octacis-undecaprenol 3-alpha-mannosyltransferase, EC 2.4.1.252
   D-Glc-beta-(1->4)-Glc-alpha-1-diphospho-ditrans,octacis-undecaprenol + GDP-mannose ⇌ D-Man-alpha-(1->3)-D-Glc-beta-(1->4)-D-Glc-alpha-1-diphospho-ditrans,octacis-undecaprenol + GDP  (cytosol)
   Genes: fes:HER31_17020

22. ATP:N-acetyl-D-glucosamine 1-phosphotransferase, EC 2.7.1.162
   ATP + N-Acetyl-beta-D-glucosamine ⇌ 2-acetamido-2-deoxy-1-O-phosphonato-alpha-D-glucopyranose + ADP + H+  (cytosol)
   Genes: rva:Rvan_3095 or lacs:H4075_01895

23. tRNA-guanine:queuine tRNA-ribosyltransferase, EC 2.4.2.29
   Base Q + tRNA guanine ⇌ tRNA queuine + Guanine  (cytosol)
   Genes: psf:PSE_3210 or lkf:DNL43_09095

24. glutathione-disulfide reductase, EC 1.8.1.7
   NADH + H+ + Oxidized glutathione ⇌ NAD + 2 GSH  (cytosol)
   Genes: paci:A4V11_07850 or pce:PECL_1643 or llm:llmg_2331

25. Pled, EC 2.7.7.65
   2 GTP ⇌ cdiGMP + 2 PPi + 2 H+  (cytosol)
   Genes: gba:J421_2715 or msj:MSSAC_2753 or kst:KSMBR1_1896

26. Udp-Glucose:1,2-Diacyl-3-O-(Alpha-D-Glucopyranosyl)-Sn-Glycerol (1->2) Glucosyltransferase, EC 2.4.1.208
   1,2-Diacyl-3-O-(alpha-D-glucopyranosyl)-sn-glycerol + UDP-glucose ⇌ Glcalpha1->2Glcalpha1->3acyl2Gro + UDP  (cytosol)
   Genes: piv:NCTC13079_00527

27. B-Galactosidase, EC 3.2.1.108, 3.2.1.23
   Galactose + D-Glucose → LACT + H2O  (cytosol)
   Genes: lrs:PX52LOC_03356

28. Glucose 6-Phosphate Dehydrogenase (G6P-A), EC 1.1.1.49
   NADP + 6-O-phosphonato-alpha-D-glucopyranose ⇌ NADPH + H+ + 6-phospho-D-glucono-1-5-lactone  (cytosol)
   Genes: lpar:FAM21731_01240

29. [enzyme]-S-sulfanylcysteine:tRNA-uridine sulfurtransferase(ATP-hydrolysing), EC 2.8.1.4
   tRNA uridine + C15812 + ATP ⇌ tRNA containing s2U + C15811 + PPi + AMP  (cytosol)
   Genes: lcu:PL11_000685

30. Acylphosphatase, EC 3.6.1.7
   H2O + 1,3-Bisphospho-D-glycerate → Phosphate + H+ + 3-Phosphoglycerate  (cytosol)
   Genes: lpar:FAM21731_02276

31. Purine-Nucleoside:Phosphate Ribosyltransferase, EC 2.4.2.1
   Purine + Ribose 1-phosphate → Nebularine + Phosphate  (cytosol)
   Genes: lbn:LBUCD034_1744

32. dTDPglucose 4-epimerase, EC 5.1.3.2
   dTDPglucose ⇌ dTDP-galactose  (cytosol)
   Genes: lbh:Lbuc_1384

33. Atp:L-Selenomethione S-Adenosyltransferase, EC 2.5.1.6
   H2O + ATP + Selenomethionine ⇌ Se-Adenosylselenomethionine + Phosphate + PPi + H+  (cytosol)
   Genes: lcu:PL11_008170

34. L-homocysteine hydrogen-sulfide-lyase, EC 4.4.1.2
   Homocysteine ⇌ 2-Aminobut-2-enoate + H+ + H2S  (cytosol)

35. Hydrogen Sulfide Nadp Oxidoreductase
   3 H2O + NADP + H2S ⇌ NADPH + 5 H+ + Sulfite  (cytosol)
   Genes: kqi:F1D05_05015

36. Amp,Sulfite:Thioredoxin-Disulfide Oxidoreductase(Adenosine-5'-Phosphosulfate-Forming), EC 1.8.4.10
   APS + trdrd ⇌ AMP + H+ + Sulfite + trdox  (cytosol)

37. mevalonate kinase (utp)
   UTP + Mevalonic acid ⇌ UDP + H+ + 5-phosphomevalonate  (cytosol)

38. rxn40643_c, EC 1.14.14.47
   4 O2 + 2 L-Arginine + 4 H+ + 3 Reduced-flavodoxins ⇌ 4 H2O + 2 Citrulline + 2 NO + 3 Oxidized-flavodoxins  (cytosol)

39. Nitric Oxide,Nad(P)H:Oxygen Oxidoreductase, EC 1.14.12.17
   2 NO + NADH-P-OR-NOP + 2 O2 ⇌ 2 Nitrate + NAD(P)+ + H+  (cytosol)

40. Nitrite:Nitrite Oxidoreductase, EC 1.7.6.1
   3 Nitrite ⇌ H2O + H+ + Nitrate + 2 NO  (cytosol)

41. 4-Aminobenzoate Hydroxylase, EC 1.14.13.27
   O2 + 2 H+ + ABEE + NADH-P-OR-NOP ⇌ H2O + CO2 + p-Aminophenol + NAD(P)+  (cytosol)

42. Sodium Pump, EC 3.6.3.9, 7.2.2.l
   H2O [extracellular] + 2 K+ [extracellular] + 3 Na+ [extracellular] + ATP [cytosol] ⇌ 2 K+ [cytosol] + 3 Na+ [cytosol] + ADP [cytosol] + Phosphate [cytosol] + H+ [cytosol]

43. rxn45777_c
   O2 + 2-Oxoglutarate + L-Methionine ⇌ CO2 + Succinate + L-Methionine S-oxide  (cytosol)

44. Benzoate,NADH:oxygen oxidoreductase (1,2-hydroxylating,, EC 1.14.12.10
   Benzoate + NADH + O2 → NAD + CO2 + Catechol  (cytosol)

45. CDP-Diacylglycerol pyrophostatase (n-C16:0), EC 3.6.1.26
   CDP-1,2-dihexadecanoylglycerol + H2O ⇌ 1,2-dihexadecanoyl-sn-glycerol 3-phosphate + CMP + H+  (cytosol)

46. diacylglycerol kinase (n-C16:0), EC 2.7.1.107
   1,2-Diacyl-sn-glycerol dihexadecanoyl + ATP ⇌ ADP + 1,2-dihexadecanoyl-sn-glycerol 3-phosphate  (cytosol)

47. Phospholipase A1 (phosphatidate, n-C16:0) (periplasm), EC 3.1.1.32
   H2O + 1,2-dihexadecanoyl-sn-glycerol 3-phosphate ⇌ H+ + Palmitate + 2-hexadecanoyl-sn-glycerol 3-phosphate  (cytosol)

48. Lysophospholipase L2 (2-acylglycerophosphotidate, n-C16:0), EC 3.1.1.5
   2-hexadecanoyl-sn-glycerol 3-phosphate + H2O ⇌ 2 H+ + Glycerol-3-phosphate + Palmitate  (cytosol)

49. Phosphatidylglycerol synthase (n-C14:0), EC 2.7.8.5
   CDP-1,2-ditetradecanoylglycerol + Glycerol-3-phosphate ⇌ Phosphatidylglycerophosphate ditetradecanoyl + CMP  (cytosol)

50. Lipid composition
   0.005 Phosphatidylglycerophosphate ditetradecanoyl + 0.005 Phosphatidylglycerophosphate dihexadecanoyl + 0.005 Phosphatidylglycerol dioctadecanoyl + 0.005 Diglucosyl-1,2 dipalmitoylglycerol + 0.005 Diglucosyl-1,2 dimyristoylglycerol + 0.005 Monoglucosyl-1,2 dipalmitoylglycerol + 0.005 Monoglucosyl-1,2 dimyristoylglycerol → Lipid  (cytosol)

51. Lysophospholipase L1 (2-acylglycerophosphotidate, n-C18:0) (periplasm), EC 3.1.1.5
   H2O + 1-octadecanoyl-sn-glycerol 3-phosphate ⇌ H+ + Glycerol-3-phosphate + ocdca  (cytosol)

52. Phosphatidylglycerol synthase (n-C16:0), EC 2.7.8.5
   Glycerol-3-phosphate + CDP-1,2-dihexadecanoylglycerol ⇌ Phosphatidylglycerophosphate dihexadecanoyl + CMP  (cytosol)

53. Lysophospholipase L2 (2-acylglycerophosphotidate, n-C14:0), EC 3.1.1.5
   H2O + 2-tetradecanoyl-sn-glycerol 3-phosphate ⇌ 2 H+ + Glycerol-3-phosphate + Myristic acid  (cytosol)

54. Phospholipase A1 (phosphatidate, n-C14:0) (periplasm), EC 3.1.1.32
   H2O + 1,2-ditetradecanoyl-sn-glycerol 3-phosphate ⇌ 2-tetradecanoyl-sn-glycerol 3-phosphate + H+ + Myristic acid  (cytosol)

55. Phospholipase A2 (phosphatidate, n-C18:0) (periplasm), EC 3.1.1.4
   1,2-dioctadecanoyl-sn-glycerol 3-phosphate + H2O ⇌ 1-octadecanoyl-sn-glycerol 3-phosphate + 2 H+ + ocdca  (cytosol)

56. rxn41785_c, EC 1.17.1.11
   2 Oxidized-ferredoxins + NAD + 2 Formate ⇌ 2 Reduced-ferredoxins + NADH + 2 CO2 + H+  (cytosol)

57. Lumped Isoleucine Synthesis, EC 1.1.1.86, 4.2.1.9
   NADPH + H+ + 2-Aceto-2-hydroxybutanoate ⇌ 3MOP + H2O + NADP  (cytosol)

58. RNA transcription
   0.5 CTP + 0.5 UTP + 2 ATP + 0.5 GTP + H2O → RNA transcription + 2 ADP + 2 Phosphate + PPi  (cytosol)

59. diacylglycerol kinase (n-C14:0), EC 2.7.1.107
   1,2-Diacyl-sn-glycerol ditetradecanoyl + ATP ⇌ 1,2-ditetradecanoyl-sn-glycerol 3-phosphate + ADP  (cytosol)

60. CDP-diacylglycerol synthetase (n-C14:0), EC 2.7.7.41
   CTP + 1,2-ditetradecanoyl-sn-glycerol 3-phosphate ⇌ PPi + H+ + CDP-1,2-ditetradecanoylglycerol  (cytosol)

61. palmitoyl-UDP-glucosyltransferase (monoglucosyl)
   UDP-glucose + 1,2-Diacyl-sn-glycerol dihexadecanoyl ⇌ UDP + Monoglucosyl-1,2 dipalmitoylglycerol  (cytosol)

62. palmitoyl-UDP-glucosyltransferase (diglucosyl)
   Monoglucosyl-1,2 dipalmitoylglycerol + UDP-glucose ⇌ Diglucosyl-1,2 dipalmitoylglycerol + UDP  (cytosol)

63. Deoxycytidine kinase, EC 2.7.1.74
   ATP + Deoxycytidine → H+ + dCMP + dGDP  (cytosol)

64. Peptidoglycan synthesis
   Undecaprenyl-diphospho-N-acetylmuramoyl-(N-acetylglucosamine)-L-alanyl-gamma-D-glutamyl-L-lysyl-D-alanyl-D-alanine + Undecaprenyl-diphospho-N-acetylmuramoyl--N-acetylglucosamine-L-ala-D-glu-meso-2-6-diaminopimeloyl-D-ala-D-ala + 4 ATP + H2O → generic peptidoglycan (mass) + Bactoprenyl diphosphate + 0.5 D-Alanine + 4 ADP + 4 Phosphate  (cytosol)

65. Gram positive cell wall biosynthesis
   0.05 Teichoic acid + 1.5 generic peptidoglycan (mass) → Cell Wall polymer  (cytosol)

66. myristoyl-UDP-glucosyltransferase (monoglucosyl)
   UDP-glucose + 1,2-Diacyl-sn-glycerol ditetradecanoyl ⇌ UDP + Monoglucosyl-1,2 dimyristoylglycerol  (cytosol)

67. myristoyl-UDP-glucosyltransferase (diglucosyl)
   Monoglucosyl-1,2 dimyristoylglycerol + UDP-glucose ⇌ Diglucosyl-1,2 dimyristoylglycerol + UDP  (cytosol)

68. RXN-12354, EC 5.3.2.-
   4-Oxalocrotonate ⇌ (3E)-2-oxohex-3-enedioate  (cytosol)

69. Teichoic acid biosynthesis
   N-Acetyl-beta-D-mannosaminyl-1,4-N-acetyl-D- glucosaminyldiphosphoundecaprenol + CDPglycerol → Teichoic acid + CMP  (cytosol)

70. DNA replication
   dATP + 0.5 dCTP + TTP + 0.5 dGTP + 4 ATP + H2O → DNA replication + 4 ADP + 4 Phosphate + PPi  (cytosol)

71. Fatty acid oxidation (octadecanoate)
   8 NADH + PPi + AMP + 9 Acetyl-CoA + 9 H+ + 8 FADH2 → ocdca + 8 H2O + ATP + 8 NAD + 9 CoA + 8 FAD  (cytosol)

72. indolepyruvate ferredoxin oxidoreductase (phenylpyvurate)
   2 ferredoxin (oxidized) 2[4Fe-4S] + CoA + Phenylpyruvate ⇌ 2 ferredoxin (reduced) 2[4Fe-4S] + CO2 + H+ + Phenylacetyl-CoA  (cytosol)

73. Phenylacetyl-CoA oxygenase/reductase
   O2 + Phenylacetyl-CoA + H2 ⇌ 1,2-Dihydroxy-1,2-dihydrophenylacetyl-CoA  (cytosol)

74. 1,2-Dihydroxy-1,2-dihydrophenylacetyl-CoA Hydratase/Isomerase/Ketothiolase complex
   1,2-Dihydroxy-1,2-dihydrophenylacetyl-CoA + 2 H2O + CoA ⇌ Acetyl-CoA + H+ + (3S)-3-Hydroxyadipyl-CoA + H2  (cytosol)

75. Fatty acid oxidation (tetradecanoate)
   6 NADH + PPi + AMP + 7 Acetyl-CoA + 7 H+ + 6 FADH2 → Myristic acid + 6 H2O + ATP + 6 NAD + 7 CoA + 6 FAD  (cytosol)

76. Cofactor Pool
   0.005 ABEE + 0.005 BIOT + 0.005 PAN + 0.005 Pyridoxol + 0.005 Folate + 0.005 Nicotinamide + 0.005 Riboflavin + 0.005 Thiamin + 0.005 Co2+ + 0.005 Mn2+ + 0.005 Mg + 0.005 Na+ + 0.005 Ca2+ + 0.005 Fe2+ + 0.005 K+ + 0.005 Cl- + 0.005 Acetyl-CoA + 0.0005 CoA + 0.0005 FAD + 0.005 NAD + 0.005 NADH + 0.005 NADP + 0.005 NADPH + 0.005 ATP + 0.005 ADP + 0.5 Phosphate + 0.005 PPi + 0.005 GTP + 0.005 GDP → Cofactor Pool  (cytosol)

77. Fatty acid oxidation (n-C16:0)
   7 NADH + PPi + AMP + 8 Acetyl-CoA + 8 H+ + 7 FADH2 → 7 H2O + ATP + 7 NAD + 8 CoA + 7 FAD + Palmitate  (cytosol)

78. hydrogen:NAD+, ferredoxin oxidoreductase, EC 1.12.1.4
   NAD + 2 Oxidizedferredoxin + 2 H2 ⇌ NADH + 3 H+ + 2 Reducedferredoxin  (cytosol)

79. L Glutamate Ferredoxin Oxidoreductase Transaminating
   10 2-Oxoglutarate + 10 L-Glutamine + 20 H+ + 7 Reducedferredoxin ⇌ 20 L-Glutamate + 7 Oxidizedferredoxin  (cytosol)

80. nitrogenase
   32 H2O + 32 ATP + N2 + 8 ferredoxin (reduced) 2[4Fe-4S] ⇌ 32 ADP + 32 Phosphate + 2 NH3 + 22 H+ + H2 + 8 ferredoxin (oxidized) 2[4Fe-4S]  (cytosol)

81. cardiolipin synthase (periplasmic, n-C18:0)
   2 Phosphatidylglycerol dioctadecanoyl ⇌ cardiolipin tetraoctadecanoyl + Glycerol  (cytosol)

82. cardiolipin hydrolase (periplasm, n-C18:0)
   cardiolipin tetraoctadecanoyl + H2O ⇌ 1,2-dioctadecanoyl-sn-glycerol 3-phosphate + Phosphatidylglycerol dioctadecanoyl  (cytosol)